Pantothenate and CoA biosynthesis in Dialister micraerophilus UPII 345-E
Subsystem of 910314.3 (emmamglass/ProbioticsAndWomensHealth), a genome-scale metabolic model of Dialister micraerophilus UPII 345-E. It holds 8 reactions and 6 genes.
The model file names no subsystems; reactions are grouped by the subsystem or pathway that their identifiers have in BiGG, VMH, KEGG or MetaCyc, so a group may be only a fragment of its pathway.
Identifiers like dho:Dia5BBH33_13690 are KEGG genes, often of other species, which seem to stand in for this genome's matching genes.

- apo-ACP + CoA <-> Adenosine 3-5-bisphosphate + ACP in the cytosol. CoA:apo-[acyl-carrier-protein] pantetheinephosphotransferase (EC 2.7.8.-, 2.7.8.7), encoded by dho:Dia5BBH33_13690 or nci:NCTC10296_00707.
- Pantetheine + ATP <-> Phosphopantetheine + ADP + H+ in the cytosol. ATP:pantothenate 4'-phosphotransferase (EC 2.7.1.33, 2.7.1.34), encoded by dho:Dia5BBH33_06580.
- ATP + Phosphopantetheine -> Dephospho-CoA + PPi in the cytosol. Pantetheine-Phosphate Adenylyltransferase (EC 2.7.7.3), encoded by dho:Dia5BBH33_05840.
- ATP + Dephospho-CoA -> ADP + CoA + H+ in the cytosol. Dephospho-Coa Kinase (EC 2.7.1.24), encoded by apak:AP3564_19320.
- PAN + ATP <-> 4-phosphopantothenate + ADP + H+ in the cytosol. ATP:pantothenate 4'-phosphotransferase (EC 2.7.1.33), encoded by dho:Dia5BBH33_06580.
- 4-phosphopantothenate + CTP + L-Cysteine -> PPi + CMP + 2 H+ + (R)-4'-Phosphopantothenoyl-L-cysteine in the cytosol. (R)-4'-Phosphopantothenate:L-Cysteine Ligase (EC 6.3.2.5), encoded by dho:Dia5BBH33_09220.
- N-Pantothenoylcysteine + ATP <-> (R)-4'-Phosphopantothenoyl-L-cysteine + ADP + H+ in the cytosol. ATP:pantothenate 4'-phosphotransferase (EC 2.7.1.33), encoded by dho:Dia5BBH33_06580.
- (R)-4'-Phosphopantothenoyl-L-cysteine + H+ -> CO2 + Phosphopantetheine in the cytosol. N-[(R)-4'-Phosphopantothenoyl]-L-cysteine carboxy-lyase (EC 4.1.1.36), encoded by dho:Dia5BBH33_09220.